A KEGG organism pathway
Organism: Ruminococcus sp. FMB-CY1 (Prokaryotes > Bacteria > Clostridia > Ruminococcus)
Derived from the reference map by orthology, which does not show that the pathway is active here.
Only part of this genome's gene assignments is listed here.

[Reaction sequence 1 (genes listed for only part of it)]
(1) 5-Phospho-alpha-D-ribose 1-diphosphate <=> 1-(5-Phospho-D-ribosyl)-ATP. 1-(5-Phospho-D-ribosyl)-ATP + Diphosphate <=> ATP + 5-Phospho-alpha-D-ribose 1-diphosphate (R01071, EC 2.4.2.17). Catalysed by ATP phosphoribosyltransferase: hisG (LCN94_06160); ATP phosphoribosyltransferase regulatory subunit: hisZ (LCN94_06165).
(2) 1-(5-Phospho-D-ribosyl)-ATP => Phosphoribosyl-AMP. 1-(5-Phospho-D-ribosyl)-ATP + H2O <=> Phosphoribosyl-AMP + Diphosphate (R04035, EC 3.6.1.31). Catalysed by phosphoribosyl-ATP pyrophosphohydrolase: hisE (LCN94_06135).
(3) Phosphoribosyl-AMP => 5-(5-Phospho-D-ribosylaminoformimino)-1-(5-phosphoribosyl)-imidazole-4-carboxamide. Phosphoribosyl-AMP + H2O <=> 5-(5-Phospho-D-ribosylaminoformimino)-1-(5-phosphoribosyl)-imidazole-4-carboxamide (R04037, EC 3.5.4.19). Catalysed by phosphoribosyl-AMP cyclohydrolase: hisI (LCN94_06140).
(4) 5-(5-Phospho-D-ribosylaminoformimino)-1-(5-phosphoribosyl)-imidazole-4-carboxamide <=> N-(5'-Phospho-D-1'-ribulosylformimino)-5-amino-1-(5''-phospho-D-ribosyl)-4-imidazolecarboxamide (R04640, EC 5.3.1.16). Catalysed by phosphoribosylformimino-5-aminoimidazole carboxamide ribotide isomerase: hisA (LCN94_06145).
(5) N-(5'-Phospho-D-1'-ribulosylformimino)-5-amino-1-(5''-phospho-D-ribosyl)-4-imidazolecarboxamide => D-erythro-1-(Imidazol-4-yl)glycerol 3-phosphate. N-(5'-Phospho-D-1'-ribulosylformimino)-5-amino-1-(5''-phospho-D-ribosyl)-4-imidazolecarboxamide + L-Glutamine <=> D-erythro-1-(Imidazol-4-yl)glycerol 3-phosphate + 1-(5'-Phosphoribosyl)-5-amino-4-imidazolecarboxamide + L-Glutamate (R04558, EC 4.3.2.10). Catalysed by imidazole glycerol-phosphate synthase subunit HisF: hisF (LCN94_04365); imidazole glycerol-phosphate synthase subunit HisH: hisH (LCN94_04370).
(6) D-erythro-1-(Imidazol-4-yl)glycerol 3-phosphate => 3-(Imidazol-4-yl)-2-oxopropyl phosphate. D-erythro-1-(Imidazol-4-yl)glycerol 3-phosphate <=> 3-(Imidazol-4-yl)-2-oxopropyl phosphate + H2O (R03457, EC 4.2.1.19). Catalysed by imidazoleglycerol-phosphate dehydratase: hisB (LCN94_06150).
(7) 3-(Imidazol-4-yl)-2-oxopropyl phosphate <=> L-Histidinol phosphate. L-Histidinol phosphate + 2-Oxoglutarate <=> 3-(Imidazol-4-yl)-2-oxopropyl phosphate + L-Glutamate (R03243, EC 2.6.1.9). Catalysed by histidinol-phosphate aminotransferase: hisC (LCN94_02030).
(8) L-Histidinol phosphate => L-Histidinol. Reaction R03013.
(9) L-Histidinol => L-Histidinal. L-Histidinol + NAD+ <=> L-Histidinal + NADH + H+ (R03012, EC 1.1.1.23). Catalysed by histidinol dehydrogenase: hisD (LCN94_06155).
(10) L-Histidinal => L-Histidine. L-Histidinal + H2O + NAD+ <=> L-Histidine + NADH + H+ (R01163, EC 1.1.1.23). Catalysed by histidinol dehydrogenase: hisD.

This pathway is Histidine metabolism - Ruminococcus sp. FMB-CY1.
KEGG pathway ruc00340
Class: Metabolism > Amino acid metabolism

[Modules complete in this genome]
Histidine biosynthesis, PRPP => histidine (M00026)
